Biosynthesis of secondary metabolites - Echinicola marina (part 2 of 2)
KEGG pathway emai01110
Organism: Echinicola marina (Prokaryotes > Bacteria > Bacteroidota > Echinicola)
Genes are placed on KEGG's reference pathway by orthology. The organism may not use every step.

## Further reactions
* trans,trans-Farnesyl diphosphate <=> all-trans-Octaprenyl diphosphate. trans,trans-Farnesyl diphosphate + 5 Isopentenyl diphosphate <=> all-trans-Octaprenyl diphosphate + 5 Diphosphate (R09248, EC 2.5.1.90). Catalysed by octaprenyl-diphosphate synthase: KZP23_01495.
* S-Farnesyl protein <=> Protein C-terminal S-farnesyl-L-cysteine. S-Farnesyl protein + H2O <=> Protein C-terminal S-farnesyl-L-cysteine + Peptide (R09845, EC 3.4.24.84). Catalysed by STE24 endopeptidase: KZP23_01545.
* Acyl-carrier protein + Malonyl-CoA <=> Malonyl-[acyl-carrier protein]. Malonyl-CoA + Acyl-carrier protein <=> CoA + Malonyl-[acyl-carrier protein] (R01626, EC 2.3.1.39). Catalysed by [acyl-carrier-protein] S-malonyltransferase: fabD (KZP23_21060).
* Acetyl-CoA <=> Malonyl-CoA. ATP + Acetyl-CoA + HCO3- <=> ADP + Orthophosphate + Malonyl-CoA (R00742, EC 6.4.1.2). Catalysed by acetyl-CoA carboxylase, biotin carboxylase subunit: accC (KZP23_00890); acetyl-CoA carboxylase carboxyl transferase subunit alpha: KZP23_18145; acetyl-CoA carboxylase carboxyl transferase subunit beta: accD (KZP23_04025); acetyl-CoA carboxylase biotin carboxyl carrier protein: accB (KZP23_00885).
* Acetaldehyde <=> Acetate. Acetaldehyde + NAD+ + H2O <=> Acetate + NADH + H+ (R00710, EC 1.2.1.3). Catalysed by aldehyde dehydrogenase (NAD+): KZP23_04500.
* Acetate <=> Acetyl-CoA. ATP + Acetate + CoA <=> AMP + Diphosphate + Acetyl-CoA (R00235, EC 6.2.1.1). Catalysed by acetyl-CoA synthetase: acs (KZP23_07260).
* Propanoyl-CoA + Acetyl-CoA <=> 2-Methylacetoacetyl-CoA. Propanoyl-CoA + Acetyl-CoA <=> CoA + 2-Methylacetoacetyl-CoA (R00927, EC 2.3.1.16). Catalysed by acetyl-CoA acyltransferase: KZP23_06080.
* cis-beta-D-Glucosyl-2-hydroxycinnamate <=> cis-2-Hydroxycinnamate. cis-beta-D-Glucosyl-2-hydroxycinnamate + H2O <=> cis-2-Hydroxycinnamate + D-Glucose (R04998, EC 3.2.1.21). Catalysed by beta-glucosidase: KZP23_01965, KZP23_12085, bglX (KZP23_12490), KZP23_12975, KZP23_22255.
* Acetaldehyde <=> Acetate. Acetaldehyde + NADP+ + H2O <=> Acetate + NADPH + H+ (R00711, EC 1.2.1.-). Catalysed by aldehyde dehydrogenase: KZP23_02270.
* Malonyl-CoA <=> Dodecanoyl-[acyl-carrier protein]. Malonyl-CoA + Acetyl-CoA <=> Dodecanoyl-[acyl-carrier protein] (R11671). Catalysed by 3-oxoacyl-[acyl-carrier protein] reductase: fabG (KZP23_22610); enoyl-[acyl-carrier protein] reductase I: KZP23_10280; [acyl-carrier-protein] S-malonyltransferase: fabD.
* L-Aspartate <=> Oxaloacetate. L-Aspartate + 2-Oxoglutarate <=> Oxaloacetate + L-Glutamate (R00355, EC 2.6.1.1). Catalysed by aspartate aminotransferase: KZP23_03730.
* Oxaloacetate <=> Phosphoenolpyruvate. ATP + Oxaloacetate <=> ADP + Phosphoenolpyruvate + CO2 (R00341, EC 4.1.1.49). Catalysed by phosphoenolpyruvate carboxykinase (ATP): pckA (KZP23_20315).
* Pyruvate <=> Phosphoenolpyruvate. ATP + Pyruvate + H2O <=> AMP + Phosphoenolpyruvate + Orthophosphate (R00199, EC 2.7.9.2). Catalysed by pyruvate, water dikinase: ppsA (KZP23_15520).
* Pyruvate <=> Phosphoenolpyruvate. ATP + Pyruvate <=> ADP + Phosphoenolpyruvate (R00200, EC 2.7.1.40). Catalysed by pyruvate kinase: pyk (KZP23_11635), KZP23_13630.
* Pyruvate <=> Acetyl-CoA. Pyruvate + CoA + NAD+ <=> Acetyl-CoA + CO2 + NADH + H+ (R00209, EC 1.2.1.104). Catalysed by pyruvate dehydrogenase E1 component subunit alpha: pdhA (KZP23_05255); pyruvate dehydrogenase E1 component subunit beta: KZP23_20385; dihydrolipoyl dehydrogenase: lpdA; pyruvate dehydrogenase E2 component (dihydrolipoyllysine-residue acetyltransferase): KZP23_20815.
* Sinapyl alcohol <=> Syringyl lignin (R03919, EC 1.11.1.21). Catalysed by catalase-peroxidase: katG (KZP23_09760), katG (KZP23_13020).
* 3,4-Dihydroxy-L-phenylalanine <=> Dopamine. 3,4-Dihydroxy-L-phenylalanine <=> Dopamine + CO2 (R02080, EC 4.1.1.28). Catalysed by aromatic-L-amino-acid/L-tryptophan decarboxylase: KZP23_05980.
* L-Tyrosine <=> 3-(4-Hydroxyphenyl)pyruvate. L-Tyrosine + 2-Oxoglutarate <=> 3-(4-Hydroxyphenyl)pyruvate + L-Glutamate (R00734, EC 2.6.1.1, 2.6.1.9). Catalysed by aspartate aminotransferase: KZP23_03730; histidinol-phosphate aminotransferase: hisC, KZP23_14435.
* L-Tyrosine <=> Tyramine. L-Tyrosine <=> Tyramine + CO2 (R00736, EC 4.1.1.25, 4.1.1.28). Catalysed by aromatic-L-amino-acid/L-tryptophan decarboxylase: KZP23_05980; tyrosine decarboxylase / aspartate 1-decarboxylase: KZP23_05315.
* Coniferyl alcohol <=> Guaiacyl lignin (R02596, EC 1.11.1.21). Catalysed by catalase-peroxidase: katG.
* 4-Coumaryl alcohol <=> p-Hydroxyphenyl lignin (R04007, EC 1.11.1.21). Catalysed by catalase-peroxidase: katG.
* Dimethylallyl diphosphate <=> tRNA containing 6-isopentenyladenosine. Dimethylallyl diphosphate + tRNA adenine <=> Diphosphate + tRNA containing 6-isopentenyladenosine (R01122, EC 2.5.1.75). Catalysed by tRNA dimethylallyltransferase: miaA (KZP23_11665).
* Dimethylallyl diphosphate <=> 1-Hydroxy-2-methyl-2-butenyl 4-diphosphate. Dimethylallyl diphosphate + 2 Oxidized ferredoxin + H2O <=> 1-Hydroxy-2-methyl-2-butenyl 4-diphosphate + 2 Reduced ferredoxin + 2 H+ (R08210, EC 1.17.7.4). Catalysed by 4-hydroxy-3-methylbut-2-en-1-yl diphosphate reductase: KZP23_05100, KZP23_10055.
* Menaquinone <=> Menaquinol. Menaquinone + H+ + NADH <=> Menaquinol + NAD+ (R02964, EC 1.6.5.2). Catalysed by NAD(P)H dehydrogenase (quinone): KZP23_08060; NAD(P)H dehydrogenase (quinone): KZP23_18930.
* Phylloquinol <=> Phylloquinone. Phylloquinone + NADH + H+ <=> Phylloquinol + NAD+ (R03816, EC 1.6.5.2). Catalysed by NAD(P)H dehydrogenase (quinone): KZP23_08060; NAD(P)H dehydrogenase (quinone): KZP23_18930.
* L-Valine <=> 3-Methyl-2-oxobutanoic acid. L-Valine + H2O + NAD+ <=> 3-Methyl-2-oxobutanoic acid + Ammonia + NADH + H+ (R01434, EC 1.4.1.9). Catalysed by leucine dehydrogenase: KZP23_08945.
* L-Isoleucine <=> (S)-3-Methyl-2-oxopentanoic acid. L-Isoleucine + NAD+ + H2O <=> (S)-3-Methyl-2-oxopentanoic acid + Ammonia + NADH + H+ (R02196, EC 1.4.1.9). Catalysed by leucine dehydrogenase: KZP23_08945.
* 2-Oxoglutarate <=> Succinyl-CoA. 2-Oxoglutarate + CoA + NAD+ <=> Succinyl-CoA + CO2 + NADH + H+ (R08549, EC 1.2.1.105). Catalysed by 2-oxoglutarate dehydrogenase E1 component: KZP23_04075; dihydrolipoyl dehydrogenase: lpdA; 2-oxoglutarate dehydrogenase E2 component (dihydrolipoamide succinyltransferase): odhB (KZP23_04070), KZP23_12275.
* L-Glutamate <=> 2-Oxoglutarate. 2 L-Glutamate + NADP+ <=> L-Glutamine + 2-Oxoglutarate + NADPH + H+ (R00114, EC 1.4.1.13). Catalysed by glutamate synthase (NADPH) large chain: gltB (KZP23_05180); glutamate synthase (NADPH) small chain: KZP23_05185.
* L-Glutamate <=> L-Glutamyl 5-phosphate. ATP + L-Glutamate <=> ADP + L-Glutamyl 5-phosphate (R00239, EC 2.7.2.11). Catalysed by glutamate 5-kinase: proB (KZP23_13655), proB (KZP23_21300).
* N-Acetyl-L-glutamate <=> N-Acetyl-L-glutamate 5-phosphate. ATP + N-Acetyl-L-glutamate <=> ADP + N-Acetyl-L-glutamate 5-phosphate (R02649, EC 2.7.2.8). Catalysed by acetylglutamate kinase: argB (KZP23_20660).
* Uroporphyrinogen I <=> Coproporphyrinogen I. Uroporphyrinogen I <=> Coproporphyrinogen I + 4 CO2 (R04972, EC 4.1.1.37). Catalysed by uroporphyrinogen decarboxylase: hemE.
* Protoporphyrin <=> Magnesium protoporphyrin. ATP + Protoporphyrin + Magnesium cation + H2O <=> ADP + Orthophosphate + Magnesium protoporphyrin + 2 H+ (R03877, EC 6.6.1.1). Catalysed by magnesium chelatase subunit I: KZP23_07905.
* Heme <=> Heme O. Heme + H2O + trans,trans-Farnesyl diphosphate <=> Heme O + Diphosphate (R07411, EC 2.5.1.141). Catalysed by heme o synthase: cyoE (KZP23_10480).
* 3-Phospho-D-glycerate <=> 3-Phospho-D-glyceroyl phosphate. ATP + 3-Phospho-D-glycerate <=> ADP + 3-Phospho-D-glyceroyl phosphate (R01512, EC 2.7.2.3). Catalysed by phosphoglycerate kinase: KZP23_01570.
* 3-Phospho-D-glycerate <=> 3-Phosphonooxypyruvate. 3-Phospho-D-glycerate + NAD+ <=> 3-Phosphonooxypyruvate + NADH + H+ (R01513, EC 1.1.1.95). Catalysed by D-3-phosphoglycerate dehydrogenase / 2-oxoglutarate reductase: KZP23_00840, serA (KZP23_21115).
* L-Serine <=> Pyruvate. L-Serine <=> Pyruvate + Ammonia (R00220, EC 4.3.1.17, 4.3.1.19). Catalysed by L-serine dehydratase: sdaAA (KZP23_03340), sdaAB (KZP23_14325); threonine dehydratase: ilvA (KZP23_18165).
* O-Phospho-L-serine <=> 3-Phosphonooxypyruvate. O-Phospho-L-serine + 2-Oxoglutarate <=> 3-Phosphonooxypyruvate + L-Glutamate (R04173, EC 2.6.1.52). Catalysed by phosphoserine aminotransferase: KZP23_09130.
* L-Serine <=> L-Cysteine. L-Serine + Hydrogen sulfide <=> L-Cysteine + H2O (R00891, EC 4.2.1.22). Catalysed by cystathionine beta-synthase: KZP23_22840.
* L-Serine <=> L-Cystathionine. L-Serine + L-Homocysteine <=> L-Cystathionine + H2O (R01290, EC 4.2.1.22). Catalysed by cystathionine beta-synthase: KZP23_22840.
* L-Cystathionine <=> L-Homocysteine. L-Cystathionine + H2O <=> L-Homocysteine + Ammonia + Pyruvate (R01286, EC 4.4.1.13). Catalysed by cysteine-S-conjugate beta-lyase: KZP23_10355.
* L-Homocysteine <=> L-Methionine. 5-Methyltetrahydrofolate + L-Homocysteine <=> Tetrahydrofolate + L-Methionine (R00946, EC 2.1.1.13). Catalysed by 5-methyltetrahydrofolate--homocysteine methyltransferase: KZP23_17405, metH (KZP23_17410).
* 2-(2'-Methylthio)ethylmalic acid <=> 3-(2'-Methylthio)ethylmalic acid (R08620, EC 4.2.1.170). Catalysed by 3-isopropylmalate/(R)-2-methylmalate dehydratase large subunit: leuC.
* 2-Oxo-5-methylthiopentanoic acid <=> Homomethionine. 2-Oxo-5-methylthiopentanoic acid + L-Amino acid <=> Homomethionine + 2-Oxo acid (R08622, EC 2.6.1.-). Catalysed by branched-chain amino acid aminotransferase: KZP23_08290, KZP23_11020.
* L-Homocysteine <=> L-Methionine. 5-Methyltetrahydropteroyltri-L-glutamate + L-Homocysteine <=> Tetrahydropteroyltri-L-glutamate + L-Methionine (R04405, EC 2.1.1.14). Catalysed by 5-methyltetrahydropteroyltriglutamate--homocysteine methyltransferase: metE (KZP23_12805).
* 2-Phospho-D-glycerate <=> Phosphoenolpyruvate. 2-Phospho-D-glycerate <=> Phosphoenolpyruvate + H2O (R00658, EC 4.2.1.11). Catalysed by enolase 1/2/3: eno (KZP23_01045).
* 2-Phospho-D-glycerate <=> 3-Phospho-D-glycerate (R01518, EC 5.4.2.12). Catalysed by 2,3-bisphosphoglycerate-independent phosphoglycerate mutase: gpmI (KZP23_05205).
* Ammonia <=> L-Glutamine. L-Glutamine + H2O <=> L-Glutamate + Ammonia (R00256, EC 6.3.5.5). Catalysed by carbamoyl-phosphate synthase large subunit: carB; carbamoyl-phosphate synthase small subunit: carA.
* L-Proline <=> (S)-1-Pyrroline-5-carboxylate. L-Proline + NAD+ <=> (S)-1-Pyrroline-5-carboxylate + NADH + H+ (R01248, EC 1.5.1.2). Catalysed by pyrroline-5-carboxylate reductase: proC (KZP23_12450), proC (KZP23_13650).
* L-Proline <=> (S)-1-Pyrroline-5-carboxylate. L-Proline + NADP+ <=> (S)-1-Pyrroline-5-carboxylate + NADPH + H+ (R01251, EC 1.5.1.2). Catalysed by pyrroline-5-carboxylate reductase: proC.
* L-Proline <=> (S)-1-Pyrroline-5-carboxylate. L-Proline + Quinone <=> (S)-1-Pyrroline-5-carboxylate + Hydroquinone (R01253, EC 1.5.5.2). Catalysed by proline dehydrogenase: KZP23_00565.
* ATP + Glycerol <=> ADP + sn-Glycerol 3-phosphate (R00847, EC 2.7.1.30). Catalysed by glycerol kinase: glpK (KZP23_08885).
* Links D-Glyceraldehyde and D-Glycerate. D-Glyceraldehyde + NAD+ + H2O <=> D-Glycerate + NADH + H+ (R01752, EC 1.2.1.3). Catalysed by aldehyde dehydrogenase (NAD+): KZP23_04500.
* CDP-diacylglycerol <=> Phosphatidylserine. CDP-diacylglycerol + L-Serine <=> CMP + Phosphatidylserine (R01800, EC 2.7.8.8). Catalysed by CDP-diacylglycerol---serine O-phosphatidyltransferase: pssA (KZP23_14290).
* Phosphatidylserine <=> Phosphatidylethanolamine. Phosphatidylserine <=> Phosphatidylethanolamine + CO2 (R02055, EC 4.1.1.65). Catalysed by phosphatidylserine decarboxylase: KZP23_07580.
* Phosphatidate <=> CDP-diacylglycerol. CTP + Phosphatidate <=> Diphosphate + CDP-diacylglycerol (R01799, EC 2.7.7.41). Catalysed by phosphatidate cytidylyltransferase: KZP23_07460.
* ADP <=> ATP. ATP + NDP <=> ADP + Nucleoside triphosphate (R00331, EC 2.7.4.6). Catalysed by nucleoside-diphosphate kinase: KZP23_06835.
* L-Ornithine <=> L-Glutamate 5-semialdehyde. L-Ornithine + 2-Oxoglutarate <=> L-Glutamate 5-semialdehyde + L-Glutamate (R00667, EC 2.6.1.13). Catalysed by ornithine--oxo-acid transaminase: rocD (KZP23_03230).
* L-Glutamate 5-semialdehyde <=> L-Glutamyl 5-phosphate. L-Glutamate 5-semialdehyde + Orthophosphate + NADP+ <=> L-Glutamyl 5-phosphate + NADPH + H+ (R03313, EC 1.2.1.41). Catalysed by glutamate-5-semialdehyde dehydrogenase: KZP23_13660, KZP23_21305.
* N-Acetyl-L-glutamate 5-semialdehyde <=> N-Acetyl-L-glutamate 5-phosphate. N-Acetyl-L-glutamate 5-semialdehyde + Orthophosphate + NADP+ <=> N-Acetyl-L-glutamate 5-phosphate + NADPH + H+ (R03443, EC 1.2.1.38). Catalysed by N-acetyl-gamma-glutamyl-phosphate reductase: argC (KZP23_20645).
* sn-Glycerol 3-phosphate <=> Glycerone phosphate. sn-Glycerol 3-phosphate + NAD+ <=> Glycerone phosphate + NADH + H+ (R00842, EC 1.1.1.94). Catalysed by glycerol-3-phosphate dehydrogenase (NAD(P)+): KZP23_01510.
* sn-Glycerol 3-phosphate <=> Glycerone phosphate. sn-Glycerol 3-phosphate + NADP+ <=> Glycerone phosphate + NADPH + H+ (R00844, EC 1.1.1.94). Catalysed by glycerol-3-phosphate dehydrogenase (NAD(P)+): KZP23_01510.
* sn-Glycerol 3-phosphate <=> Glycerone phosphate. sn-Glycerol 3-phosphate + FAD <=> Glycerone phosphate + FADH2 (R00848, EC 1.1.5.3). Catalysed by glycerol-3-phosphate dehydrogenase: KZP23_08880.
* sn-Glycerol 3-phosphate <=> 1-Acyl-sn-glycerol 3-phosphate. sn-Glycerol 3-phosphate + Acyl-CoA <=> 1-Acyl-sn-glycerol 3-phosphate + CoA (R00851, EC 2.3.1.15). Catalysed by glycerol-3-phosphate O-acyltransferase: KZP23_01505.
* D-Ribulose 5-phosphate <=> D-Xylulose 5-phosphate (R01529, EC 5.1.3.1). Catalysed by ribulose-phosphate 3-epimerase: rpe (KZP23_18390).
* 2-Polyprenyl-6-methoxy-1,4-benzoquinone <=> 2-Polyprenyl-3-methyl-6-methoxy-1,4-benzoquinone. 2-Polyprenyl-6-methoxy-1,4-benzoquinone + S-Adenosyl-L-methionine <=> 2-Polyprenyl-3-methyl-6-methoxy-1,4-benzoquinone + S-Adenosyl-L-homocysteine (R08774). Catalysed by demethylmenaquinone methyltransferase / 2-methoxy-6-polyprenyl-1,4-benzoquinol methylase: ubiE.
* D-Fructose 6-phosphate <=> D-Fructose 1,6-bisphosphate. ATP + D-Fructose 6-phosphate <=> ADP + D-Fructose 1,6-bisphosphate (R00756, EC 2.7.1.11). Catalysed by 6-phosphofructokinase 1: pfkA (KZP23_11675), pfkA (KZP23_11920).
* D-Fructose 1,6-bisphosphate <=> Glycerone phosphate + D-Glyceraldehyde 3-phosphate (R01068, EC 4.1.2.13). Catalysed by fructose-bisphosphate aldolase, class II: KZP23_00730, fbaA (KZP23_14395).
* D-Glyceraldehyde 3-phosphate <=> Glycerone phosphate (R01015, EC 5.3.1.1). Catalysed by triosephosphate isomerase (TIM): tpiA (KZP23_05660).
* D-Glyceraldehyde 3-phosphate <=> 3-Phospho-D-glyceroyl phosphate. D-Glyceraldehyde 3-phosphate + Orthophosphate + NAD+ <=> 3-Phospho-D-glyceroyl phosphate + NADH + H+ (R01061, EC 1.2.1.12). Catalysed by glyceraldehyde 3-phosphate dehydrogenase (phosphorylating): gap (KZP23_18965), gap (KZP23_19935).
* D-Glyceraldehyde 3-phosphate + D-Fructose 6-phosphate <=> D-Erythrose 4-phosphate + D-Xylulose 5-phosphate. D-Fructose 6-phosphate + D-Glyceraldehyde 3-phosphate <=> D-Erythrose 4-phosphate + D-Xylulose 5-phosphate (R01067, EC 2.2.1.1). Catalysed by transketolase: KZP23_19090, KZP23_19095.
* D-Glyceraldehyde 3-phosphate + Sedoheptulose 7-phosphate <=> D-Xylulose 5-phosphate + D-Ribose 5-phosphate. Sedoheptulose 7-phosphate + D-Glyceraldehyde 3-phosphate <=> D-Ribose 5-phosphate + D-Xylulose 5-phosphate (R01641, EC 2.2.1.1). Catalysed by transketolase: KZP23_19090, KZP23_19095.
* D-Ribose 5-phosphate <=> 5-Phospho-alpha-D-ribose 1-diphosphate. ATP + D-Ribose 5-phosphate <=> AMP + 5-Phospho-alpha-D-ribose 1-diphosphate (R01049, EC 2.7.6.1). Catalysed by ribose-phosphate pyrophosphokinase: KZP23_22555.
* D-Ribose 5-phosphate <=> D-Ribulose 5-phosphate (R01056, EC 5.3.1.6). Catalysed by ribose 5-phosphate isomerase B: KZP23_14450.
* D-Glyceraldehyde 3-phosphate + Sedoheptulose 7-phosphate <=> D-Erythrose 4-phosphate + D-Fructose 6-phosphate. Sedoheptulose 7-phosphate + D-Glyceraldehyde 3-phosphate <=> D-Erythrose 4-phosphate + D-Fructose 6-phosphate (R08575, EC 2.2.1.2). Catalysed by transaldolase: fsa (KZP23_12535).
* D-Fructose 6-phosphate <=> D-Fructose 1,6-bisphosphate. D-Fructose 1,6-bisphosphate + H2O <=> D-Fructose 6-phosphate + Orthophosphate (R00762, EC 3.1.3.11). Catalysed by fructose-1,6-bisphosphatase I: fbp (KZP23_09255).
* 2-Oxoadipate <=> Glutaryl-CoA. 2-Oxoadipate + CoA + NAD+ <=> Glutaryl-CoA + CO2 + NADH + H+ (R01933, EC 1.2.1.-). Catalysed by dihydrolipoyl dehydrogenase: lpdA; 2-oxoglutarate dehydrogenase E2 component (dihydrolipoamide succinyltransferase): odhB, KZP23_12275.
* Glutaryl-CoA <=> Crotonoyl-CoA. Glutaryl-CoA + Electron-transferring flavoprotein <=> Crotonoyl-CoA + Reduced electron-transferring flavoprotein + CO2 (R02488, EC 1.3.8.6). Catalysed by glutaryl-CoA dehydrogenase: KZP23_20110.
* Indole <=> L-Tryptophan. L-Serine + Indole <=> L-Tryptophan + H2O (R00674, EC 4.2.1.20). Catalysed by tryptophan synthase alpha chain: trpA; tryptophan synthase beta chain: trpB; tryptophan synthase beta chain: KZP23_06440.
* L-Arginine <=> Urea + L-Ornithine. L-Arginine + H2O <=> L-Ornithine + Urea (R00551, EC 3.5.3.1). Catalysed by arginase: rocF (KZP23_12380).
* L-Arginine <=> L-Citrulline. L-Arginine + H2O <=> L-Citrulline + Ammonia (R00552, EC 3.5.3.6). Catalysed by arginine deiminase: KZP23_00555.
* L-Arginine <=> Agmatine. L-Arginine <=> Agmatine + CO2 (R00566, EC 4.1.1.19). Catalysed by arginine decarboxylase: KZP23_12405.
* Agmatine <=> Putrescine. Agmatine + H2O <=> Putrescine + Urea (R01157, EC 3.5.3.11). Catalysed by agmatinase: KZP23_16905.
* Propanoyl-CoA <=> (S)-Methylmalonyl-CoA. ATP + Propanoyl-CoA + HCO3- <=> ADP + Orthophosphate + (S)-Methylmalonyl-CoA (R01859, EC 6.4.1.3). Catalysed by propionyl-CoA carboxylase beta subunit: KZP23_00760.
* Isocitrate <=> Oxalosuccinate. Isocitrate + NADP+ <=> Oxalosuccinate + NADPH + H+ (R01899, EC 1.1.1.42). Catalysed by isocitrate dehydrogenase: KZP23_09320, KZP23_21470.
* Oxalosuccinate <=> 2-Oxoglutarate. Oxalosuccinate <=> 2-Oxoglutarate + CO2 (R00268, EC 1.1.1.42). Catalysed by isocitrate dehydrogenase: KZP23_09320, KZP23_21470.
* (S)-Malate <=> Fumarate. (S)-Malate <=> Fumarate + H2O (R01082, EC 4.2.1.2). Catalysed by fumarate hydratase, class II: fumC (KZP23_06950).
* D-Glucose 1-phosphate <=> alpha-D-Glucose 6-phosphate (R00959, EC 5.4.2.2). Catalysed by phosphoglucomutase: KZP23_20135.
* alpha-D-Glucose 6-phosphate <=> beta-D-Glucose 6-phosphate (R02739, EC 5.3.1.9). Catalysed by glucose-6-phosphate isomerase: pgi (KZP23_21320).
* beta-D-Glucose 6-phosphate <=> D-Glucono-1,5-lactone 6-phosphate. beta-D-Glucose 6-phosphate + NADP+ <=> D-Glucono-1,5-lactone 6-phosphate + NADPH + H+ (R02736, EC 1.1.1.363, 1.1.1.49). Catalysed by glucose-6-phosphate 1-dehydrogenase: zwf (KZP23_14460).
* D-Glucono-1,5-lactone 6-phosphate <=> 6-Phospho-D-gluconate. D-Glucono-1,5-lactone 6-phosphate + H2O <=> 6-Phospho-D-gluconate (R02035, EC 3.1.1.31). Catalysed by 6-phosphogluconolactonase: pgl (KZP23_14465).
* 6-Phospho-D-gluconate <=> D-Ribulose 5-phosphate. 6-Phospho-D-gluconate + NADP+ <=> D-Ribulose 5-phosphate + CO2 + NADPH + H+ (R01528, EC 1.1.1.44). Catalysed by 6-phosphogluconate dehydrogenase: gndA (KZP23_14455), gnd (KZP23_15275).
* 6-Phospho-D-gluconate <=> D-Ribulose 5-phosphate. 6-Phospho-D-gluconate + NAD+ <=> D-Ribulose 5-phosphate + CO2 + NADH + H+ (R10221, EC 1.1.1.343). Catalysed by 6-phosphogluconate dehydrogenase: gndA, gnd.
* beta-D-Glucose 6-phosphate <=> D-Glucono-1,5-lactone 6-phosphate. beta-D-Glucose 6-phosphate + NAD+ <=> D-Glucono-1,5-lactone 6-phosphate + NADH + H+ (R10907, EC 1.1.1.363). Catalysed by glucose-6-phosphate 1-dehydrogenase: zwf.
* alpha-D-Glucose 6-phosphate <=> beta-D-Fructose 6-phosphate (R02740, EC 5.3.1.9). Catalysed by glucose-6-phosphate isomerase: pgi.
* alpha-D-Glucose 6-phosphate <=> D-Fructose 6-phosphate (R13199, EC 5.3.1.9). Catalysed by glucose-6-phosphate isomerase: pgi.
* D-Glucose 1-phosphate <=> D-Glucose 6-phosphate (R08639, EC 5.4.2.2). Catalysed by phosphoglucomutase: KZP23_20135.
* D-Glucose 6-phosphate <=> D-Glucose. ATP + D-Glucose <=> ADP + D-Glucose 6-phosphate (R00299, EC 2.7.1.2). Catalysed by glucokinase: KZP23_18625, KZP23_20855.
* D-Glucono-1,5-lactone <=> D-Gluconic acid. D-Glucono-1,5-lactone + H2O <=> D-Gluconic acid (R01519, EC 3.1.1.17). Catalysed by gluconolactonase: KZP23_13430.
* D-Glucose 6-phosphate <=> D-Fructose 6-phosphate (R00771, EC 5.3.1.9). Catalysed by glucose-6-phosphate isomerase: pgi.
* 1D-myo-Inositol 3-phosphate <=> myo-Inositol. 1D-myo-Inositol 3-phosphate + H2O <=> myo-Inositol + Orthophosphate (R01187, EC 3.1.3.25). Catalysed by myo-inositol-1(or 4)-monophosphatase: KZP23_05450.
* Starch <=> Maltose + Dextrin. Starch <=> Dextrin + Maltose (R02112, EC 3.2.1.1). Catalysed by alpha-amylase: KZP23_03980.
* Maltodextrin <=> Maltose. Maltodextrin + H2O <=> Maltose (R11262, EC 3.2.1.1). Catalysed by alpha-amylase: KZP23_03980.
* L-Homoserine <=> O-Succinyl-L-homoserine. Succinyl-CoA + L-Homoserine <=> CoA + O-Succinyl-L-homoserine (R01777, EC 2.3.1.46). Catalysed by homoserine O-acetyltransferase/O-succinyltransferase: metX (KZP23_18735).
* O-Succinyl-L-homoserine <=> Succinate + L-Cystathionine. O-Succinyl-L-homoserine + L-Cysteine <=> L-Cystathionine + Succinate (R03260, EC 2.5.1.48). Catalysed by cystathionine gamma-synthase: KZP23_08800.
* Succinate <=> Succinyl-CoA. ATP + Succinate + CoA <=> ADP + Orthophosphate + Succinyl-CoA (R00405, EC 6.2.1.5). Catalysed by succinyl-CoA synthetase alpha subunit: sucD (KZP23_00075); succinyl-CoA synthetase beta subunit: sucC (KZP23_19220).
* Succinate <=> Fumarate. Quinone + Succinate <=> Hydroquinone + Fumarate (R02164, EC 1.3.5.1). Catalysed by succinate dehydrogenase flavoprotein subunit: KZP23_21040; succinate dehydrogenase iron-sulfur subunit: KZP23_21035; succinate dehydrogenase cytochrome b subunit: KZP23_21045.
* L-Threonine <=> Glycine. L-Threonine <=> Glycine + Acetaldehyde (R00751, EC 4.1.2.48). Catalysed by threonine aldolase: KZP23_22580.
* L-Threonine <=> 2-Oxobutanoate. L-Threonine <=> 2-Oxobutanoate + Ammonia (R00996, EC 4.3.1.19). Catalysed by threonine dehydratase: ilvA.
* (3R,2'S)-Myxol 2'-alpha-L-fucoside <=> (3S,2'S)-4-Ketomyxol 2'-alpha-L-fucoside. (3R,2'S)-Myxol 2'-alpha-L-fucoside + 2 Reduced acceptor + 2 Oxygen <=> (3S,2'S)-4-Ketomyxol 2'-alpha-L-fucoside + 2 Acceptor + 3 H2O (R07557, EC 1.14.99.64). Catalysed by beta-carotene/zeaxanthin 4-ketolase: KZP23_05095.
* Links Echinenone and 3'-Hydroxyechinenone. Echinenone + 2 Reduced ferredoxin + H+ + Oxygen <=> 3'-Hydroxyechinenone + 2 Oxidized ferredoxin + H2O (R07561, EC 1.14.15.24). Catalysed by beta-carotene 3-hydroxylase: KZP23_05130.
* Links 3'-Hydroxyechinenone and Phoenicoxanthin. 3'-Hydroxyechinenone + 2 Reduced acceptor + 2 Oxygen <=> Phoenicoxanthin + 2 Acceptor + 3 H2O (R07566, EC 1.14.99.64). Catalysed by beta-carotene/zeaxanthin 4-ketolase: KZP23_05095.
* Links 3'-Hydroxyechinenone and Adonixanthin. 3'-Hydroxyechinenone + 2 Reduced ferredoxin + H+ + Oxygen <=> Adonixanthin + 2 Oxidized ferredoxin + H2O (R07569, EC 1.14.15.24). Catalysed by beta-carotene 3-hydroxylase: KZP23_05130.
* Adonixanthin <=> Astaxanthin. Adonixanthin + 2 Reduced acceptor + 2 Oxygen <=> Astaxanthin + 2 Acceptor + 3 H2O (R07573, EC 1.14.99.64). Catalysed by beta-carotene/zeaxanthin 4-ketolase: KZP23_05095.
* Echinenone <=> 3-Hydroxyechinenone. Echinenone + 2 Reduced ferredoxin + H+ + Oxygen <=> 3-Hydroxyechinenone + 2 Oxidized ferredoxin + H2O (R07562, EC 1.14.15.24). Catalysed by beta-carotene 3-hydroxylase: KZP23_05130.
* 3-Hydroxyechinenone <=> Phoenicoxanthin. 3-Hydroxyechinenone + 2 Reduced acceptor + 2 Oxygen <=> Phoenicoxanthin + 2 Acceptor + 3 H2O (R07567, EC 1.14.99.63). Catalysed by beta-carotene/zeaxanthin 4-ketolase: KZP23_05095.
* 3-Hydroxyechinenone <=> Adonixanthin. 3-Hydroxyechinenone + 2 Reduced ferredoxin + H+ + Oxygen <=> Adonixanthin + 2 Oxidized ferredoxin + H2O (R07570, EC 1.14.15.24). Catalysed by beta-carotene 3-hydroxylase: KZP23_05130.
* Zeaxanthin <=> Adonixanthin. Zeaxanthin + 2 Reduced acceptor + 2 Oxygen <=> Adonixanthin + 2 Acceptor + 3 H2O (R07571, EC 1.14.99.64). Catalysed by beta-carotene/zeaxanthin 4-ketolase: KZP23_05095.
* Links beta-Cryptoxanthin and 3'-Hydroxyechinenone. beta-Cryptoxanthin + 2 Reduced acceptor + 2 Oxygen <=> 3'-Hydroxyechinenone + 2 Acceptor + 3 H2O (R07564, EC 1.14.99.63). Catalysed by beta-carotene/zeaxanthin 4-ketolase: KZP23_05095.
* beta-Cryptoxanthin <=> 3-Hydroxyechinenone. beta-Cryptoxanthin + 2 Reduced acceptor + 2 Oxygen <=> 3-Hydroxyechinenone + 2 Acceptor + 3 H2O (R07565, EC 1.14.99.64). Catalysed by beta-carotene/zeaxanthin 4-ketolase: KZP23_05095.
* Fe-coproporphyrin III <=> Coproporphyrin III. Fe-coproporphyrin III + 2 H+ <=> Coproporphyrin III + Fe2+ (R11329, EC 4.99.1.9). Catalysed by protoporphyrin/coproporphyrin ferrochelatase: hemH.
* Aminofructose 6-phosphate <=> Iminoerythrose 4-phosphate. Aminofructose 6-phosphate + D-Ribose 5-phosphate <=> Iminoerythrose 4-phosphate + Sedoheptulose 7-phosphate (R06590, EC 2.2.1.1). Catalysed by transketolase: KZP23_19090, KZP23_19095.
* AMP <=> ADP. ATP + AMP <=> 2 ADP (R00127, EC 2.7.4.3). Catalysed by adenylate kinase: KZP23_03305.
* IMP <=> 1-(5'-Phosphoribosyl)-5-formamido-4-imidazolecarboxamide. IMP + H2O <=> 1-(5'-Phosphoribosyl)-5-formamido-4-imidazolecarboxamide (R01127, EC 3.5.4.10). Catalysed by phosphoribosylaminoimidazolecarboxamide formyltransferase / IMP cyclohydrolase: purH (KZP23_04305).
* IMP <=> Xanthosine 5'-phosphate. IMP + NAD+ + H2O <=> Xanthosine 5'-phosphate + NADH + H+ (R01130, EC 1.1.1.205). Catalysed by IMP dehydrogenase: guaB (KZP23_06860).
* Xanthosine 5'-phosphate <=> Xanthine. Xanthosine 5'-phosphate + Diphosphate <=> Xanthine + 5-Phospho-alpha-D-ribose 1-diphosphate (R02142, EC 2.4.2.8). Catalysed by hypoxanthine phosphoribosyltransferase: hpt (KZP23_03310).
* Xanthosine 5'-phosphate <=> Xanthosine. Xanthosine 5'-phosphate + H2O <=> Xanthosine + Orthophosphate (R02719, EC 3.1.3.5). Catalysed by 5'/3'-nucleotidase: surE (KZP23_16825).
* Xanthosine <=> Xanthine. Xanthosine + Orthophosphate <=> Xanthine + alpha-D-Ribose 1-phosphate (R02297, EC 2.4.2.1). Catalysed by purine-nucleoside phosphorylase: KZP23_01420.
* L-Asparagine <=> L-Aspartate. L-Asparagine + H2O <=> L-Aspartate + Ammonia (R00485, EC 3.5.1.1). Catalysed by L-asparaginase: KZP23_00370; L-asparaginase / beta-aspartyl-peptidase: KZP23_03840.
* Sulfate <=> Adenylyl sulfate. ATP + Sulfate <=> Diphosphate + Adenylyl sulfate (R00529, EC 2.7.7.4). Catalysed by sulfate adenylyltransferase subunit 1: KZP23_06905; sulfate adenylyltransferase subunit 2: cysD (KZP23_06900).
* N-Acetylornithine <=> L-Ornithine. N-Acetylornithine + H2O <=> Acetate + L-Ornithine (R00669, EC 3.5.1.16). Catalysed by acetylornithine deacetylase: KZP23_20665.
* Ethanol <=> Acetaldehyde. Ethanol + NADP+ <=> Acetaldehyde + NADPH + H+ (R00746, EC 1.1.1.2). Catalysed by alcohol dehydrogenase (NADP+): KZP23_18320.
* 5-Phosphoribosylamine <=> 5-Phospho-alpha-D-ribose 1-diphosphate. 5-Phosphoribosylamine + Diphosphate + L-Glutamate <=> L-Glutamine + 5-Phospho-alpha-D-ribose 1-diphosphate + H2O (R01072, EC 2.4.2.14). Catalysed by amidophosphoribosyltransferase: KZP23_22810.
* L-Leucine <=> 4-Methyl-2-oxopentanoate. L-Leucine + H2O + NAD+ <=> 4-Methyl-2-oxopentanoate + Ammonia + NADH + H+ (R01088, EC 1.4.1.9). Catalysed by leucine dehydrogenase: KZP23_08945.
* L-Leucine <=> 4-Methyl-2-oxopentanoate. L-Leucine + 2-Oxoglutarate <=> 4-Methyl-2-oxopentanoate + L-Glutamate (R01090, EC 2.6.1.42). Catalysed by branched-chain amino acid aminotransferase: KZP23_08290, KZP23_11020.
* alpha-D-Glucose <=> beta-D-Glucose (R01602, EC 5.1.3.3). Catalysed by aldose 1-epimerase: KZP23_02430, KZP23_03785.
* beta-D-Glucose <=> beta-D-Glucose 6-phosphate. ATP + beta-D-Glucose <=> ADP + beta-D-Glucose 6-phosphate (R01600, EC 2.7.1.2). Catalysed by glucokinase: KZP23_18625, KZP23_20855.
* beta-D-Glucose <=> beta-D-Glucose 6-phosphate. Polyphosphate + beta-D-Glucose <=> Polyphosphate + beta-D-Glucose 6-phosphate (R02187, EC 2.7.1.63). Catalysed by polyphosphate glucokinase: KZP23_09780.
* alpha-D-Glucose <=> alpha-D-Glucose 6-phosphate. ATP + alpha-D-Glucose <=> ADP + alpha-D-Glucose 6-phosphate (R01786, EC 2.7.1.2). Catalysed by glucokinase: KZP23_18625, KZP23_20855.
* alpha-D-Glucose <=> alpha-D-Glucose 6-phosphate. Polyphosphate + alpha-D-Glucose <=> Polyphosphate + alpha-D-Glucose 6-phosphate (R02189, EC 2.7.1.63). Catalysed by polyphosphate glucokinase: KZP23_09780.
* N-Acetylornithine <=> N-Acetyl-L-glutamate 5-semialdehyde. N-Acetylornithine + 2-Oxoglutarate <=> N-Acetyl-L-glutamate 5-semialdehyde + L-Glutamate (R02283, EC 2.6.1.11). Catalysed by acetylornithine/N-succinyldiaminopimelate aminotransferase: KZP23_20650.
* Prunasin <=> Mandelonitrile. Prunasin + H2O <=> Mandelonitrile + D-Glucose (R02558, EC 3.2.1.21). Catalysed by beta-glucosidase: KZP23_01965, KZP23_12085, bglX, KZP23_12975, KZP23_22255.
* Prunasin <=> Amygdalin. Prunasin + D-Glucose <=> Amygdalin + H2O (R02985, EC 3.2.1.21). Catalysed by beta-glucosidase: KZP23_01965, KZP23_12085, bglX, KZP23_12975, KZP23_22255.
* (S)-3-Hydroxybutanoyl-CoA <=> Crotonoyl-CoA. (S)-3-Hydroxybutanoyl-CoA <=> Crotonoyl-CoA + H2O (R03026, EC 4.2.1.150). Catalysed by short-chain-enoyl-CoA hydratase: KZP23_21475.
* 5-Phosphoribosylamine <=> 5'-Phosphoribosylglycinamide. ATP + 5-Phosphoribosylamine + Glycine <=> ADP + Orthophosphate + 5'-Phosphoribosylglycinamide (R04144, EC 6.3.4.13). Catalysed by phosphoribosylamine---glycine ligase: purD (KZP23_00795).
* 5'-Phosphoribosylglycinamide <=> 5'-Phosphoribosyl-N-formylglycinamide. 10-Formyltetrahydrofolate + 5'-Phosphoribosylglycinamide <=> Tetrahydrofolate + 5'-Phosphoribosyl-N-formylglycinamide (R04325, EC 2.1.2.2). Catalysed by phosphoribosylglycinamide formyltransferase 1: purN (KZP23_04300).
* 5'-Phosphoribosyl-N-formylglycinamide <=> 2-(Formamido)-N1-(5'-phosphoribosyl)acetamidine. ATP + 5'-Phosphoribosyl-N-formylglycinamide + L-Glutamine + H2O <=> ADP + Orthophosphate + 2-(Formamido)-N1-(5'-phosphoribosyl)acetamidine + L-Glutamate (R04463, EC 6.3.5.3). Catalysed by phosphoribosylformylglycinamidine synthase: purL (KZP23_21905).
* 2-(Formamido)-N1-(5'-phosphoribosyl)acetamidine <=> Aminoimidazole ribotide. ATP + 2-(Formamido)-N1-(5'-phosphoribosyl)acetamidine <=> ADP + Orthophosphate + Aminoimidazole ribotide (R04208, EC 6.3.3.1). Catalysed by phosphoribosylformylglycinamidine cyclo-ligase: KZP23_03915.
* Aminoimidazole ribotide <=> 5-Carboxyamino-1-(5-phospho-D-ribosyl)imidazole. ATP + Aminoimidazole ribotide + HCO3- <=> ADP + Orthophosphate + 5-Carboxyamino-1-(5-phospho-D-ribosyl)imidazole (R07404, EC 6.3.4.18). Catalysed by 5-(carboxyamino)imidazole ribonucleotide synthase: KZP23_05780.
* 5-Carboxyamino-1-(5-phospho-D-ribosyl)imidazole <=> 1-(5-Phospho-D-ribosyl)-5-amino-4-imidazolecarboxylate (R07405, EC 5.4.99.18). Catalysed by 5-(carboxyamino)imidazole ribonucleotide mutase: purE (KZP23_05775).
* 1-(5-Phospho-D-ribosyl)-5-amino-4-imidazolecarboxylate <=> 1-(5'-Phosphoribosyl)-5-amino-4-(N-succinocarboxamide)-imidazole. ATP + 1-(5-Phospho-D-ribosyl)-5-amino-4-imidazolecarboxylate + L-Aspartate <=> ADP + Orthophosphate + 1-(5'-Phosphoribosyl)-5-amino-4-(N-succinocarboxamide)-imidazole (R04591, EC 6.3.2.6). Catalysed by phosphoribosylaminoimidazole-succinocarboxamide synthase: KZP23_19355.
* 1-(5'-Phosphoribosyl)-5-amino-4-(N-succinocarboxamide)-imidazole <=> 1-(5'-Phosphoribosyl)-5-amino-4-imidazolecarboxamide. 1-(5'-Phosphoribosyl)-5-amino-4-(N-succinocarboxamide)-imidazole <=> Fumarate + 1-(5'-Phosphoribosyl)-5-amino-4-imidazolecarboxamide (R04559, EC 4.3.2.2). Catalysed by adenylosuccinate lyase: purB (KZP23_01825).
* 1-(5'-Phosphoribosyl)-5-amino-4-imidazolecarboxamide <=> 1-(5'-Phosphoribosyl)-5-formamido-4-imidazolecarboxamide. 10-Formyltetrahydrofolate + 1-(5'-Phosphoribosyl)-5-amino-4-imidazolecarboxamide <=> Tetrahydrofolate + 1-(5'-Phosphoribosyl)-5-formamido-4-imidazolecarboxamide (R04560, EC 2.1.2.3). Catalysed by phosphoribosylaminoimidazolecarboxamide formyltransferase / IMP cyclohydrolase: purH.
* 2-Octaprenyl-6-methoxy-1,4-benzoquinone <=> 2-Octaprenyl-3-methyl-6-methoxy-1,4-benzoquinone. 2-Octaprenyl-6-methoxy-1,4-benzoquinone + S-Adenosyl-L-methionine <=> 2-Octaprenyl-3-methyl-6-methoxy-1,4-benzoquinone + S-Adenosyl-L-homocysteine (R04990). Catalysed by demethylmenaquinone methyltransferase / 2-methoxy-6-polyprenyl-1,4-benzoquinol methylase: ubiE.
* UDP-glucose <=> alpha,alpha'-Trehalose 6-phosphate. UDP-glucose + alpha-D-Glucose 6-phosphate <=> UDP + alpha,alpha'-Trehalose 6-phosphate (R02737, EC 2.4.1.15). Catalysed by trehalose 6-phosphate synthase/phosphatase: KZP23_10100.
* alpha,alpha'-Trehalose 6-phosphate <=> alpha,alpha-Trehalose. alpha,alpha'-Trehalose 6-phosphate + H2O <=> alpha,alpha-Trehalose + Orthophosphate (R02778, EC 3.1.3.12). Catalysed by trehalose 6-phosphate synthase/phosphatase: KZP23_10100.
* (S)-3-Methyl-2-oxopentanoic acid + Enzyme N6-(lipoyl)lysine <=> [Dihydrolipoyllysine-residue (2-methylpropanoyl)transferase] S-(2-methylbutanoyl)dihydrolipoyllysine + CO2 (R04225, EC 1.2.4.4). Catalysed by 2-oxoisovalerate dehydrogenase E1 component: KZP23_08720.
* Enzyme N6-(dihydrolipoyl)lysine + NAD+ <=> Enzyme N6-(lipoyl)lysine + NADH + H+ (R07618, EC 1.8.1.4). Catalysed by dihydrolipoyl dehydrogenase: lpdA.

## Modules complete in this genome
* Lysine biosynthesis, DAP aminotransferase pathway, aspartate => lysine (M00527)
* Valine/isoleucine biosynthesis, pyruvate => valine / 2-oxobutanoate => isoleucine (M00019)
* Tryptophan biosynthesis, chorismate => tryptophan (M00023)
* Histidine biosynthesis, PRPP => histidine (M00026)
* Threonine biosynthesis, aspartate => homoserine => threonine (M00018)
* Heme biosynthesis, plants and bacteria, glutamate => heme (M00121)
* Leucine biosynthesis, 2-oxoisovalerate => 2-oxoisocaproate (M00432)
* dTDP-L-Rha biosynthesis, Glc-1P => dTDP-L-Rha (M00793)
* Astaxanthin biosynthesis, beta-carotene => astaxanthin (M01044)
